Cardiolipin Biosynthesis CL(10:0/13:0/i-14:0/16:0) (SMP0177280, PW178972)

Organism: Homo sapiens
Category: Metabolite Pathway / Metabolic

Description
Cardiolipin (CL) is an important component of the inner mitochondrial membrane where it constitutes about 20% of the total lipid composition. It is essential for the optimal function of numerous enzymes that are involved in mitochondrial energy metabolism (Wikipedia). Cardiolipin biosynthesis occurs mainly in the mitochondria, but there also exists an alternative synthesis route for CDP-diacylglycerol that takes place in the endoplasmic reticulum. This second route may supplement this pathway. All membrane-localized enzymes are coloured dark green in the image. First, dihydroxyacetone phosphate (or glycerone phosphate) from glycolysis is used by the cytosolic enzyme glycerol-3-phosphate dehydrogenase [NAD(+)] to synthesize sn-glycerol 3-phosphate. Second, the mitochondrial outer membrane enzyme glycerol-3-phosphate acyltransferase esterifies an acyl-group to the sn-1 position of sn-glycerol 3-phosphate to form 1-acyl-sn-glycerol 3-phosphate (lysophosphatidic acid or LPA). Third, the enzyme 1-acyl-sn-glycerol-3-phosphate acyltransferase converts LPA into phosphatidic acid (PA or 1,2-diacyl-sn-glycerol 3-phosphate) by esterifying an acyl-group to the sn-2 position of the glycerol backbone. PA is then transferred to the inner mitochondrial membrane to continue cardiolipin synthesis. Fourth, magnesium-dependent phosphatidate cytidylyltransferase catalyzes the conversion of PA into CDP-diacylglycerol. Fifth, CDP-diacylglycerol--glycerol-3-phosphate 3-phosphatidyltransferase synthesizes phosphatidylglycerophosphate (PGP). Sixth, phosphatidylglycerophosphatase and protein-tyrosine phosphatase dephosphorylates PGP to form phosphatidylglycerol (PG). Last, cardiolipin synthase catalyzes the synthesis of cardiolipin by transferring a phosphatidyl group from a second CDP-diacylglycerol to PG. It requires a divalent metal cation cofactor.

Proteins
Glycerol-3-phosphate dehydrogenase [NAD(+)], cytoplasmic (GPD1, P21695); 1-Acyl-sn-glycerol-3-phosphate acyltransferase epsilon (AGPAT5, Q9NUQ2); Phosphatidate cytidylyltransferase 2 (CDS2, O95674); CDP-diacylglycerol--glycerol-3-phosphate 3-phosphatidyltransferase, mitochondrial (PGS1, Q32NB8); Phosphatidylglycerophosphatase and protein-tyrosine phosphatase 1 (PTPMT1, Q8WUK0); Cardiolipin synthase (CRLS1, Q9UJA2); Glycerol-3-phosphate acyltransferase

Genes in the diagram
GPAM

Metabolites
Coenzyme A; Cytidine monophosphate; Cytidine triphosphate; Decanoyl-CoA; Dihydroxyacetone phosphate; Glycerol 3-phosphate; Hydrogen Ion; LysoPA(10:0/0:0); NAD; NADH; PA(10:0/13:0); PG(16:0/16:0); Phosphate; Pyrophosphate; Tridecanoyl-CoA; Water

Reactions among these elements
1. Dihydroxyacetone phosphate + NADH => Glycerol 3-phosphate + NAD; enzyme: Glycerol-3-phosphate dehydrogenase [NAD(+)], cytoplasmic (GPD1)
2. Decanoyl-CoA + Glycerol 3-phosphate => Coenzyme A + LysoPA(10:0/0:0); enzyme: Glycerol-3-phosphate acyltransferase (GPAM), glycerol-3-phosphate acyltransferase
3. LysoPA(10:0/0:0) + Tridecanoyl-CoA => Coenzyme A + PA(10:0/13:0); enzyme: 1-Acyl-sn-glycerol-3-phosphate acyltransferase epsilon

References
PMID 16678169, PMID 21173190, PMID 22409430, PMID 18238778, PMID 16460752, PMID 24549054, PMID 7772607, PMID 14702039, PMID 17974005